A KEGG organism pathway
Organism: Aggregatibacter actinomycetemcomitans 624 (Prokaryotes > Bacteria > other Gammaproteobacteria > Aggregatibacter) (part 4 of 5)
Genes are placed on KEGG's reference pathway by orthology. The organism may not use every step.

## Further reactions
- 2-Oxoadipate <=> Glutaryl-CoA. 2-Oxoadipate + CoA + NAD+ <=> Glutaryl-CoA + CO2 + NADH + H+ (R01933, EC 1.2.1.-). Catalysed by dihydrolipoyl dehydrogenase: ACT75_01210; 2-oxoglutarate dehydrogenase E2 component (dihydrolipoamide succinyltransferase): ACT75_09965.
- Malonyl-[acyl-carrier protein] + Hexadecanoyl-[acp] <=> 3-Oxostearoyl-[acp]. Hexadecanoyl-[acp] + Malonyl-[acyl-carrier protein] <=> 3-Oxostearoyl-[acp] + Acyl-carrier protein + CO2 (R07762, EC 2.3.1.179, 2.3.1.41). Catalysed by 3-oxoacyl-[acyl-carrier-protein] synthase I: ACT75_06525, ACT75_07840; 3-oxoacyl-[acyl-carrier-protein] synthase II: ACT75_06510.
- 3-Oxostearoyl-[acp] <=> (3R)-3-Hydroxyoctadecanoyl-[acyl-carrier protein]. 3-Oxostearoyl-[acp] + NADPH + H+ <=> (3R)-3-Hydroxyoctadecanoyl-[acyl-carrier protein] + NADP+ (R07763, EC 1.1.1.100). Catalysed by 3-oxoacyl-[acyl-carrier protein] reductase: fabG.
- (3R)-3-Hydroxyoctadecanoyl-[acyl-carrier protein] <=> (2E)-Octadecenoyl-[acp]. (3R)-3-Hydroxyoctadecanoyl-[acyl-carrier protein] <=> (2E)-Octadecenoyl-[acp] + H2O (R07764, EC 2.3.1.-, 4.2.1.-). Catalysed by 3-hydroxyacyl-[acyl-carrier-protein] dehydratase: ACT75_04685.
- (2E)-Octadecenoyl-[acp] <=> Octadecanoyl-[acyl-carrier protein]. (2E)-Octadecenoyl-[acp] + NADH + H+ <=> Octadecanoyl-[acyl-carrier protein] + NAD+ (R07765, EC 1.3.1.9). Catalysed by enoyl-[acyl-carrier protein] reductase I: ACT75_02290.
- Retinol <=> Retinal. Retinol + NAD+ <=> Retinal + NADH + H+ (R02124, EC 1.1.1.1). Catalysed by S-(hydroxymethyl)glutathione dehydrogenase / alcohol dehydrogenase: ACT75_05650.
- CoA <=> Acyl-carrier protein. CoA + Apo-[acyl-carrier protein] <=> Adenosine 3',5'-bisphosphate + Acyl-carrier protein (R01625, EC 2.7.8.-). Catalysed by 4'-phosphopantetheinyl transferase: ACT75_02905.
- Pantetheine 4'-phosphate <=> Dephospho-CoA. Dephospho-CoA + H2O <=> Pantetheine 4'-phosphate + AMP (R03036, EC 3.6.1.9). Catalysed by nucleoside triphosphate diphosphatase: ACT75_05100.
- Butanoyl-CoA <=> Acetoacetyl-CoA. Butanoyl-CoA + Acetoacetate <=> Butanoic acid + Acetoacetyl-CoA (R01365, EC 2.8.3.9). Catalysed by acetate CoA/acetoacetate CoA-transferase alpha subunit: ACT75_03775; acetate CoA/acetoacetate CoA-transferase beta subunit: ACT75_03780.
- Acetoacetyl-CoA <=> Acetoacetate. Acetoacetyl-CoA + Acetate <=> Acetoacetate + Acetyl-CoA (R01359, EC 2.8.3.8). Catalysed by acetate CoA/acetoacetate CoA-transferase alpha subunit: ACT75_03775; acetate CoA/acetoacetate CoA-transferase beta subunit: ACT75_03780.
- Propanoyl-CoA <=> Propanoyl phosphate. Propanoyl-CoA + Orthophosphate <=> Propanoyl phosphate + CoA (R00921, EC 2.3.1.8). Catalysed by phosphate acetyltransferase: ACT75_01260.
- Fumarate <=> L-Aspartate. L-Aspartate <=> Fumarate + Ammonia (R00490, EC 4.3.1.1). Catalysed by aspartate ammonia-lyase: aspA (ACT75_06275).
- L-Glutamate <=> D-Glutamate (R00260, EC 5.1.1.3). Catalysed by glutamate racemase: ACT75_07610.
- Pyridoxine <=> Pyridoxine phosphate. ATP + Pyridoxine <=> ADP + Pyridoxine phosphate (R01909, EC 2.7.1.35). Catalysed by pyridoxine kinase: ACT75_01960.
- Ammonia <=> Carbamoyl phosphate. ATP + Ammonia + HCO3- <=> ADP + Carbamoyl phosphate + H2O (R00150, EC 2.7.2.2). Catalysed by carbamate kinase: ACT75_03805.
- Pyruvate <=> (S)-Lactate. (S)-Lactate + 2 Ferricytochrome c <=> Pyruvate + 2 Ferrocytochrome c + 2 H+ (R00196, EC 1.1.2.3). Catalysed by L-lactate dehydrogenase (cytochrome): lldD (ACT75_02050).
- Acetyl phosphate <=> Acetate. Acetyl phosphate + H2O <=> Acetate + Orthophosphate (R00317, EC 3.6.1.7). Catalysed by acylphosphatase: ACT75_09735.
- Pyruvate <=> Acetyl-CoA. Pyruvate + CoA + NAD+ <=> Acetyl-CoA + CO2 + NADH + H+ (R00209, EC 1.2.1.104). Catalysed by pyruvate dehydrogenase E1 component: aceE (ACT75_01220); dihydrolipoyl dehydrogenase: ACT75_01210; pyruvate dehydrogenase E2 component (dihydrolipoyllysine-residue acetyltransferase): ACT75_01215.
- Pyruvate <=> Acetyl-CoA. Acetyl-CoA + Formate <=> CoA + Pyruvate (R00212, EC 2.3.1.54). Catalysed by formate C-acetyltransferase: ACT75_03005.
- Pyruvate <=> (R)-Lactate. (R)-Lactate + NAD+ <=> Pyruvate + NADH + H+ (R00704, EC 1.1.1.28). Catalysed by D-lactate dehydrogenase: ACT75_09250.
- Pyruvate <=> L-Cysteine. L-Cysteine + H2O <=> Hydrogen sulfide + Pyruvate + Ammonia (R00782, EC 4.4.1.13). Catalysed by cysteine-S-conjugate beta-lyase: ACT75_02550; cysteine-S-conjugate beta-lyase: ACT75_06365.
- L-Cystine <=> Thiocysteine. L-Cystine + H2O <=> Pyruvate + Ammonia + Thiocysteine (R02408, EC 4.4.1.13). Catalysed by cysteine-S-conjugate beta-lyase: ACT75_02550; cysteine-S-conjugate beta-lyase: ACT75_06365.
- D-Alanine <=> D-Alanyl-D-alanine. ATP + 2 D-Alanine <=> ADP + Orthophosphate + D-Alanyl-D-alanine (R01150, EC 6.3.2.4). Catalysed by D-alanine-D-alanine ligase: ACT75_08075.
- L-Cysteine + [Enzyme]-cysteine <=> [Enzyme]-S-sulfanylcysteine. [Enzyme]-cysteine + L-Cysteine <=> [Enzyme]-S-sulfanylcysteine + L-Alanine (R07460, EC 2.8.1.7). Catalysed by cysteine desulfurase: ACT75_09175.
- Phosphoenolpyruvate <=> Pyruvate. Nucleoside triphosphate + Pyruvate <=> NDP + Phosphoenolpyruvate (R02320, EC 2.7.1.40). Catalysed by pyruvate kinase: ACT75_11365.
- Oxaloacetate <=> Pyruvate. Oxaloacetate + 2 Sodium cation <=> Pyruvate + CO2 + 2 Sodium cation (R12212, EC 7.2.4.2). Catalysed by oxaloacetate decarboxylase (Na+ extruding) subunit alpha: ACT75_11415; oxaloacetate decarboxylase (Na+ extruding) subunit gamma: ACT75_11420; carboxybiotin decarboxylase: ACT75_11410.
- Glyoxylate <=> Glycolate. Glycolate + NAD+ <=> Glyoxylate + NADH + H+ (R00717, EC 1.1.1.29). Catalysed by glycerate dehydrogenase: ACT75_10735.
- 2-Oxoglutarate <=> Succinyl-CoA. 2-Oxoglutarate + CoA + NAD+ <=> Succinyl-CoA + CO2 + NADH + H+ (R08549, EC 1.2.1.105). Catalysed by 2-oxoglutarate dehydrogenase E1 component: ACT75_09960; dihydrolipoyl dehydrogenase: ACT75_01210; 2-oxoglutarate dehydrogenase E2 component (dihydrolipoamide succinyltransferase): ACT75_09965.
- (S)-Methylmalonate semialdehyde <=> Propanoyl-CoA. (S)-Methylmalonate semialdehyde + CoA + NAD+ <=> Propanoyl-CoA + CO2 + NADH + H+ (R00935, EC 1.2.1.27). Catalysed by malonate-semialdehyde dehydrogenase (acetylating) / methylmalonate-semialdehyde dehydrogenase: ACT75_02240.
- Itaconate <=> Itaconyl-CoA. ATP + Itaconate + CoA <=> ADP + Orthophosphate + Itaconyl-CoA (R02404, EC 6.2.1.5). Catalysed by succinyl-CoA synthetase alpha subunit: ACT75_09975; succinyl-CoA synthetase beta subunit: sucC.
- Glycerone phosphate <=> Methylglyoxal. Glycerone phosphate <=> Methylglyoxal + Orthophosphate (R01016, EC 4.2.3.3). Catalysed by methylglyoxal synthase: ACT75_09725.
- 2-Deoxy-5-keto-D-gluconic acid 6-phosphate <=> 2-Deoxy-5-keto-D-gluconic acid. 2-Deoxy-5-keto-D-gluconic acid + ATP <=> 2-Deoxy-5-keto-D-gluconic acid 6-phosphate + ADP (R05661, EC 2.7.1.92). Catalysed by 5-dehydro-2-deoxygluconokinase: ACT75_09650.
- GTP <=> GMP. GTP + H2O <=> GMP + Diphosphate (R00426, EC 3.6.1.9). Catalysed by nucleoside triphosphate diphosphatase: ACT75_05100.
- GTP <=> Guanosine 3'-diphosphate 5'-triphosphate. ATP + GTP <=> AMP + Guanosine 3'-diphosphate 5'-triphosphate (R00429, EC 2.7.6.5). Catalysed by GTP pyrophosphokinase: relA (ACT75_05315); GTP diphosphokinase / guanosine-3',5'-bis(diphosphate) 3'-diphosphatase: ACT75_07595.
- Guanosine 3'-diphosphate 5'-triphosphate <=> Guanosine 3',5'-bis(diphosphate). Guanosine 3'-diphosphate 5'-triphosphate + H2O <=> Guanosine 3',5'-bis(diphosphate) + Orthophosphate (R03409, EC 3.6.1.11, 3.6.1.40). Catalysed by exopolyphosphatase / guanosine-5'-triphosphate,3'-diphosphate pyrophosphatase: ACT75_04950.
- Guanosine 3',5'-bis(diphosphate) <=> GDP. Guanosine 3',5'-bis(diphosphate) + H2O <=> GDP + Diphosphate (R00336, EC 3.1.7.2). Catalysed by GTP diphosphokinase / guanosine-3',5'-bis(diphosphate) 3'-diphosphatase: ACT75_07595.
- GDP <=> GTP. GTP + Pyruvate <=> GDP + Phosphoenolpyruvate (R00430, EC 2.7.1.40). Catalysed by pyruvate kinase: ACT75_11365.
- GTP <=> 3',5'-Cyclic GMP. GTP <=> 3',5'-Cyclic GMP + Diphosphate (R00434, EC 4.6.1.1). Catalysed by adenylate cyclase, class 1: ACT75_04930.
- Guanine <=> GMP. GMP + Diphosphate <=> Guanine + 5-Phospho-alpha-D-ribose 1-diphosphate (R01229, EC 2.4.2.22, 2.4.2.8). Catalysed by hypoxanthine phosphoribosyltransferase: ACT75_07405; xanthine phosphoribosyltransferase: ACT75_04500.
- Xanthine <=> Xanthosine 5'-phosphate. Xanthosine 5'-phosphate + Diphosphate <=> Xanthine + 5-Phospho-alpha-D-ribose 1-diphosphate (R02142, EC 2.4.2.22, 2.4.2.8). Catalysed by hypoxanthine phosphoribosyltransferase: ACT75_07405; xanthine phosphoribosyltransferase: ACT75_04500.
- Xanthosine 5'-phosphate <=> Xanthosine. Xanthosine 5'-phosphate + H2O <=> Xanthosine + Orthophosphate (R02719, EC 3.1.3.5). Catalysed by 5'/3'-nucleotidase: ACT75_07700; 5'-nucleotidase / UDP-sugar diphosphatase: ACT75_06485.
- Xanthosine <=> Xanthine. Xanthosine + Orthophosphate <=> Xanthine + alpha-D-Ribose 1-phosphate (R02297, EC 2.4.2.1). Catalysed by purine-nucleoside phosphorylase: deoD.
- dGTP <=> dGMP. dGTP + H2O <=> dGMP + Diphosphate (R01855, EC 3.6.1.-). Catalysed by XTP/dITP diphosphohydrolase: ACT75_03565.
- dGTP <=> Deoxyguanosine. dGTP + H2O <=> Deoxyguanosine + Triphosphate (R01856, EC 3.1.5.1). Catalysed by dGTPase: ACT75_00295.
- Deoxyguanosine <=> dGMP. dGMP + H2O <=> Deoxyguanosine + Orthophosphate (R01968, EC 3.1.3.5, 3.1.3.89). Catalysed by 5'/3'-nucleotidase: ACT75_07700; 5'-deoxynucleotidase: ACT75_00955; 5'-nucleotidase / UDP-sugar diphosphatase: ACT75_06485.
- Deoxyguanosine <=> Guanine. Deoxyguanosine + Orthophosphate <=> Guanine + 2-Deoxy-D-ribose 1-phosphate (R01969, EC 2.4.2.1). Catalysed by purine-nucleoside phosphorylase: deoD.
- GTP <=> dGTP. GTP + Formate <=> dGTP + CO2 + H2O (R11633, EC 1.1.98.6). Catalysed by ribonucleoside-triphosphate reductase (formate): ACT75_08635.
- Dihydrofolate <=> Folate. Dihydrofolate + NAD+ <=> Folate + NADH + H+ (R02235, EC 1.5.1.3). Catalysed by dihydrofolate reductase: ACT75_05770.
- Folate <=> Tetrahydrofolate. Tetrahydrofolate + 2 NAD+ <=> Folate + 2 NADH + 2 H+ (R00937, EC 1.5.1.3). Catalysed by dihydrofolate reductase: ACT75_05770.
- Tetrahydrofolate <=> 10-Formyltetrahydrofolate. 10-Formyltetrahydrofolate + H2O <=> Formate + Tetrahydrofolate (R00944, EC 3.5.1.10). Catalysed by formyltetrahydrofolate deformylase: ACT75_00535.
- Folinic acid <=> 5,10-Methenyltetrahydrofolate. ATP + Folinic acid + H+ <=> ADP + Orthophosphate + 5,10-Methenyltetrahydrofolate (R02301, EC 6.3.3.2). Catalysed by 5-formyltetrahydrofolate cyclo-ligase: ACT75_04225.
- Tetrahydrofolate <=> 10-Formyltetrahydrofolate. L-Methionyl-tRNA + 10-Formyltetrahydrofolate <=> Tetrahydrofolate + N-Formylmethionyl-tRNA (R03940, EC 2.1.2.9). Catalysed by methionyl-tRNA formyltransferase: fmt (ACT75_03905).
- Folate <=> Tetrahydrofolate. Tetrahydrofolate + 2 NADP+ <=> Folate + 2 NADPH + 2 H+ (R00940, EC 1.5.1.3). Catalysed by dihydrofolate reductase: ACT75_05770.
- Dihydrofolate <=> Folate. Dihydrofolate + NADP+ <=> Folate + NADPH + H+ (R02236, EC 1.5.1.3). Catalysed by dihydrofolate reductase: ACT75_05770.
- Thiosulfate <=> Sulfite. Thiosulfate + Cyanide ion <=> Sulfite + Thiocyanate (R01931, EC 2.8.1.1). Catalysed by thiosulfate sulfurtransferase: ACT75_04765.
- P1,P4-Bis(5'-adenosyl)tetraphosphate <=> ADP. P1,P4-Bis(5'-adenosyl)tetraphosphate + H2O <=> 2 ADP (R00125, EC 3.6.1.41). Catalysed by bis(5'-nucleosyl)-tetraphosphatase (symmetrical): apaH (ACT75_05605).
- Adenosine <=> Adenine. Adenosine + Orthophosphate <=> Adenine + alpha-D-Ribose 1-phosphate (R01561, EC 2.4.2.1). Catalysed by purine-nucleoside phosphorylase: deoD; purine-nucleoside/S-methyl-5'-thioadenosine phosphorylase / adenosine deaminase: ACT75_04210.
- AMP <=> Adenine. AMP + Diphosphate <=> Adenine + 5-Phospho-alpha-D-ribose 1-diphosphate (R00190, EC 2.4.2.7). Catalysed by adenine phosphoribosyltransferase: ACT75_00585.
- ATP <=> AMP. ATP + H2O <=> AMP + Diphosphate (R00087, EC 3.6.1.9). Catalysed by nucleoside triphosphate diphosphatase: ACT75_05100.
- ATP <=> 3',5'-Cyclic AMP. ATP <=> 3',5'-Cyclic AMP + Diphosphate (R00089, EC 4.6.1.1). Catalysed by adenylate cyclase, class 1: ACT75_04930.
- 3',5'-Cyclic AMP <=> AMP. 3',5'-Cyclic AMP + H2O <=> AMP (R00191, EC 3.1.4.53). Catalysed by 3',5'-cyclic-AMP phosphodiesterase: ACT75_08020.
- dATP <=> dADP. dATP + Pyruvate <=> dADP + Phosphoenolpyruvate (R01138, EC 2.7.1.40). Catalysed by pyruvate kinase: ACT75_11365.
- dADP <=> dAMP. ATP + dAMP <=> ADP + dADP (R01547, EC 2.7.4.3). Catalysed by adenylate kinase: ACT75_01995.
- dAMP <=> Deoxyadenosine. dAMP + H2O <=> Deoxyadenosine + Orthophosphate (R02088, EC 3.1.3.5, 3.1.3.89). Catalysed by 5'/3'-nucleotidase: ACT75_07700; 5'-deoxynucleotidase: ACT75_00955; 5'-nucleotidase / UDP-sugar diphosphatase: ACT75_06485.
- Deoxyadenosine <=> Adenine. Deoxyadenosine + Orthophosphate <=> Adenine + 2-Deoxy-D-ribose 1-phosphate (R02557, EC 2.4.2.1). Catalysed by purine-nucleoside phosphorylase: deoD.
- ATP <=> dATP. ATP + Formate <=> dATP + CO2 + H2O (R11634, EC 1.1.98.6). Catalysed by ribonucleoside-triphosphate reductase (formate): ACT75_08635.
- Dimethyl sulfide <=> Dimethyl sulfoxide. Dimethyl sulfide + Menaquinone + H2O <=> Dimethyl sulfoxide + Menaquinol (R09501, EC 1.8.5.3). Catalysed by anaerobic dimethyl sulfoxide reductase subunit A: ACT75_06730; anaerobic dimethyl sulfoxide reductase subunit B: ACT75_06725; anaerobic dimethyl sulfoxide reductase subunit C: ACT75_06720.
- 1-(5'-Phosphoribosyl)-5-amino-4-imidazolecarboxamide <=> 5-Amino-4-imidazolecarboxyamide. 1-(5'-Phosphoribosyl)-5-amino-4-imidazolecarboxamide + Diphosphate <=> 5-Amino-4-imidazolecarboxyamide + 5-Phospho-alpha-D-ribose 1-diphosphate (R04378, EC 2.4.2.7). Catalysed by adenine phosphoribosyltransferase: ACT75_00585.
- Hypoxanthine <=> Deoxyinosine. Deoxyinosine + Orthophosphate <=> Hypoxanthine + 2-Deoxy-D-ribose 1-phosphate (R02748, EC 2.4.2.1). Catalysed by purine-nucleoside phosphorylase: deoD.
- IMP <=> Hypoxanthine. IMP + Diphosphate <=> Hypoxanthine + 5-Phospho-alpha-D-ribose 1-diphosphate (R01132, EC 2.4.2.8). Catalysed by hypoxanthine phosphoribosyltransferase: ACT75_07405.
- Dimethylallyl diphosphate <=> tRNA containing 6-isopentenyladenosine. Dimethylallyl diphosphate + tRNA adenine <=> Diphosphate + tRNA containing 6-isopentenyladenosine (R01122, EC 2.5.1.75). Catalysed by tRNA dimethylallyltransferase: ACT75_10495.
- 3-Methyl-2-oxobutanoic acid <=> L-Valine. L-Valine + Pyruvate <=> 3-Methyl-2-oxobutanoic acid + L-Alanine (R01215, EC 2.6.1.66). Catalysed by alanine-synthesizing transaminase: ACT75_03290.
- 2-Oxobutanoate <=> Propanoyl-CoA. 2-Oxobutanoate + CoA <=> Propanoyl-CoA + Formate (R06987, EC 2.3.1.54). Catalysed by formate C-acetyltransferase: ACT75_03005.
- alpha-D-Glucose <=> D-Fructose (R00878, EC 5.3.1.5). Catalysed by xylose isomerase: ACT75_06385.
- D-Fructose 1-phosphate <=> Glycerone phosphate. D-Fructose 1-phosphate <=> Glycerone phosphate + D-Glyceraldehyde (R02568, EC 4.1.2.13). Catalysed by fructose-bisphosphate aldolase, class II: ACT75_04410.
- D-Fructose 1-phosphate <=> D-Fructose 1,6-bisphosphate. ATP + D-Fructose 1-phosphate <=> ADP + D-Fructose 1,6-bisphosphate (R13203, EC 2.7.1.56). Catalysed by 1-phosphofructokinase: fruK (ACT75_08320).
- D-Mannose <=> D-Mannose 6-phosphate. Protein N(pi)-phospho-L-histidine + D-Mannose <=> Protein histidine + D-Mannose 6-phosphate (R02630, EC 2.7.1.191). Catalysed by mannose PTS system EIIAB component: ACT75_06295, ACT75_07485; mannose PTS system EIIC component: ACT75_06290, ACT75_07490; mannose PTS system EIID component: ACT75_06285, ACT75_07495.
- D-Fructose <=> D-Fructose 1-phosphate. Protein N(pi)-phospho-L-histidine + D-Fructose <=> Protein histidine + D-Fructose 1-phosphate (R03232, EC 2.7.1.202). Catalysed by fructose PTS system EIIBC or EIIC component: ACT75_08315.
- alpha-D-Glucose <=> beta-D-Glucose (R01602, EC 5.1.3.3). Catalysed by aldose 1-epimerase: galM.
- alpha-D-Glucose 6-phosphate <=> alpha-D-Glucose. Protein N(pi)-phospho-L-histidine + D-Glucose <=> Protein histidine + alpha-D-Glucose 6-phosphate (R02738, EC 2.7.1.199). Catalysed by sugar PTS system EIIA component: ACT75_10675.
- CTP <=> CMP. CTP + H2O <=> CMP + Diphosphate (R00515, EC 3.6.1.9). Catalysed by nucleoside triphosphate diphosphatase: ACT75_05100.
- CMP <=> Cytidine. CMP + H2O <=> Cytidine + Orthophosphate (R00511, EC 3.1.3.5). Catalysed by 5'/3'-nucleotidase: ACT75_07700; 5'-nucleotidase / UDP-sugar diphosphatase: ACT75_06485.
- Cytidine <=> Uridine. Cytidine + H2O <=> Uridine + Ammonia (R01878, EC 3.5.4.5). Catalysed by cytidine deaminase: ACT75_09895.
- CMP <=> Cytidine. ATP + Cytidine <=> ADP + CMP (R00513, EC 2.7.1.48). Catalysed by uridine kinase: ACT75_02635.
- CMP <=> Cytidine. UTP + Cytidine <=> UDP + CMP (R00516). Catalysed by uridine kinase: ACT75_02635.
- CMP <=> Cytidine. GTP + Cytidine <=> GDP + CMP (R00517, EC 2.7.1.48). Catalysed by uridine kinase: ACT75_02635.
- CMP <=> Cytidine. dATP + Cytidine <=> dADP + CMP (R01548). Catalysed by uridine kinase: ACT75_02635.
- CMP <=> Cytidine. dGTP + Cytidine <=> dGDP + CMP (R02091). Catalysed by uridine kinase: ACT75_02635.
- CMP <=> Cytidine. dCTP + Cytidine <=> dCDP + CMP (R02371). Catalysed by uridine kinase: ACT75_02635.
- CMP <=> Cytidine. dUTP + Cytidine <=> dUDP + CMP (R02372). Catalysed by uridine kinase: ACT75_02635.
- CDP <=> CMP. ATP + CMP <=> ADP + CDP (R00512, EC 2.7.4.25). Catalysed by CMP/dCMP kinase: ACT75_00680.
- dCTP <=> dUTP. dCTP + H2O <=> dUTP + Ammonia (R02325, EC 3.5.4.13). Catalysed by dCTP deaminase: ACT75_02630.
- dUDP <=> dUMP. ATP + dUMP <=> ADP + dUDP (R02098, EC 2.7.4.9). Catalysed by dTMP kinase: ACT75_08460.
- dUTP <=> UTP. UTP + Formate <=> dUTP + CO2 + H2O (R11635, EC 1.1.98.6). Catalysed by ribonucleoside-triphosphate reductase (formate): ACT75_08635.
- CTP <=> dCTP. CTP + Formate <=> dCTP + CO2 + H2O (R11636, EC 1.1.98.6). Catalysed by ribonucleoside-triphosphate reductase (formate): ACT75_08635.
- Glutaconyl-1-CoA <=> Crotonoyl-CoA. Glutaconyl-1-CoA <=> Crotonoyl-CoA + CO2 (R03028, EC 1.3.8.6, 7.2.4.5). Catalysed by carboxybiotin decarboxylase: ACT75_11410.
- L-Serine <=> Dehydroalanine. L-Serine <=> Dehydroalanine + H2O (R00590, EC 4.3.1.17). Catalysed by L-serine dehydratase: ACT75_03400.
- L-Serine <=> 5,10-Methylenetetrahydromethanopterin. L-Serine + 5,6,7,8-Tetrahydromethanopterin <=> 5,10-Methylenetetrahydromethanopterin + Glycine + H2O (R09099, EC 2.1.2.1). Catalysed by glycine hydroxymethyltransferase: glyA.
- Chitobiose <=> N-Acetyl-D-glucosamine. Chitobiose + H2O <=> 2 N-Acetyl-D-glucosamine (R00022, EC 3.2.1.52). Catalysed by beta-N-acetylhexosaminidase: ACT75_03025; hexosaminidase: ACT75_07730.
- Uroporphyrinogen I <=> Coproporphyrinogen I. Uroporphyrinogen I <=> Coproporphyrinogen I + 4 CO2 (R04972, EC 4.1.1.37). Catalysed by uroporphyrinogen decarboxylase: hemE.
- Hydroxyproline <=> L-1-Pyrroline-3-hydroxy-5-carboxylate. Hydroxyproline + NAD+ <=> L-1-Pyrroline-3-hydroxy-5-carboxylate + NADH + H+ (R03291, EC 1.5.1.2). Catalysed by pyrroline-5-carboxylate reductase: ACT75_02930.
- Hydroxyproline <=> L-1-Pyrroline-3-hydroxy-5-carboxylate. Hydroxyproline + NADP+ <=> L-1-Pyrroline-3-hydroxy-5-carboxylate + NADPH + H+ (R03293, EC 1.5.1.2). Catalysed by pyrroline-5-carboxylate reductase: ACT75_02930.
- UMP <=> UTP. UTP + H2O <=> UMP + Diphosphate (R00662, EC 3.6.1.9). Catalysed by nucleoside triphosphate diphosphatase: ACT75_05100.
- UMP <=> Uridine. UMP + H2O <=> Uridine + Orthophosphate (R00963, EC 3.1.3.5). Catalysed by 5'/3'-nucleotidase: ACT75_07700; 5'-nucleotidase / UDP-sugar diphosphatase: ACT75_06485.
- UMP <=> Uracil. UMP + Diphosphate <=> Uracil + 5-Phospho-alpha-D-ribose 1-diphosphate (R00966, EC 2.4.2.9). Catalysed by uracil phosphoribosyltransferase: upp (ACT75_03455); pyrimidine operon attenuation protein / uracil phosphoribosyltransferase: ACT75_05620.
- UMP <=> Uridine. UTP + Uridine <=> UDP + UMP (R00967). Catalysed by uridine kinase: ACT75_02635.
- UMP <=> Uridine. GTP + Uridine <=> GDP + UMP (R00968, EC 2.7.1.48). Catalysed by uridine kinase: ACT75_02635.
- UMP <=> Uridine. ITP + Uridine <=> IDP + UMP (R00970). Catalysed by uridine kinase: ACT75_02635.
- UMP <=> Uridine. dGTP + Uridine <=> dGDP + UMP (R01880). Catalysed by uridine kinase: ACT75_02635.
- UMP <=> Uridine. dTTP + Uridine <=> dTDP + UMP (R02097). Catalysed by uridine kinase: ACT75_02635.
- UMP <=> Uridine. dCTP + Uridine <=> dCDP + UMP (R02327). Catalysed by uridine kinase: ACT75_02635.
- UMP <=> Uridine. dUTP + Uridine <=> dUDP + UMP (R02332). Catalysed by uridine kinase: ACT75_02635.
- Riboflavin <=> FMN. FMN + H2O <=> Riboflavin + Orthophosphate (R00548, EC 3.1.3.102, 3.1.3.2). Catalysed by acid phosphatase (class B): ACT75_05710; FMN hydrolase / 5-amino-6-(5-phospho-D-ribitylamino)uracil phosphatase: ACT75_06605.
- Thiamin diphosphate <=> Thiamin monophosphate. Thiamin diphosphate + H2O <=> Thiamin monophosphate + Orthophosphate (R00615, EC 3.6.1.-). Catalysed by ribosome biogenesis GTPase / thiamine phosphate phosphatase: ACT75_10660.
- Thiamin diphosphate <=> Thiamin triphosphate. Thiamin diphosphate + ADP <=> Thiamin triphosphate + AMP (R11319, EC 2.7.4.3). Catalysed by adenylate kinase: ACT75_01995.
- Inositol 1-phosphate <=> myo-Inositol. Inositol 1-phosphate + H2O <=> myo-Inositol + Orthophosphate (R01185, EC 3.1.3.25). Catalysed by myo-inositol-1(or 4)-monophosphatase: ACT75_01120, ACT75_09190.
- myo-Inositol <=> 2,4,6/3,5-Pentahydroxycyclohexanone. myo-Inositol + NAD+ <=> 2,4,6/3,5-Pentahydroxycyclohexanone + NADH + H+ (R01183, EC 1.1.1.18). Catalysed by myo-inositol 2-dehydrogenase / D-chiro-inositol 1-dehydrogenase: ACT75_09635.
- 2,4,6/3,5-Pentahydroxycyclohexanone <=> 3D-3,5/4-Trihydroxycyclohexane-1,2-dione. 2,4,6/3,5-Pentahydroxycyclohexanone <=> 3D-3,5/4-Trihydroxycyclohexane-1,2-dione + H2O (R02782, EC 4.2.1.44). Catalysed by inosose dehydratase: ACT75_09640.
- 3D-3,5/4-Trihydroxycyclohexane-1,2-dione <=> 5-Deoxy-D-glucuronate. 3D-3,5/4-Trihydroxycyclohexane-1,2-dione + H2O <=> 5-Deoxy-D-glucuronate (R08603, EC 3.7.1.22). Catalysed by 3D-(3,5/4)-trihydroxycyclohexane-1,2-dione acylhydrolase (decyclizing): ACT75_09645.
- 5-Deoxy-D-glucuronate <=> 2-Deoxy-5-keto-D-gluconic acid (R08503, EC 5.3.1.30). Catalysed by 5-deoxy-glucuronate isomerase: ACT75_01125.
- Menaquinone <=> Menaquinol. Menaquinone + H+ + NADH <=> Menaquinol + NAD+ (R02964, EC 1.6.5.2). Catalysed by NAD(P)H dehydrogenase (quinone): ACT75_11155; NAD(P)H dehydrogenase (quinone): ACT75_06060.
- Links Ubiquinol and Ubiquinone. 2 Ubiquinol + Oxygen + 4 H+ <=> 2 Ubiquinone + 2 H2O + 4 H+ (R11325, EC 7.1.1.7). Catalysed by cytochrome bd ubiquinol oxidase subunit I: ACT75_09480; cytochrome bd ubiquinol oxidase subunit II: ACT75_09485.
- meso-2,6-Diaminoheptanedioate <=> UDP-N-acetylmuramoyl-L-alanyl-gamma-D-glutamyl-meso-2,6-diaminopimelate. ATP + UDP-N-acetylmuramoyl-L-alanyl-D-glutamate + meso-2,6-Diaminoheptanedioate <=> ADP + Orthophosphate + UDP-N-acetylmuramoyl-L-alanyl-gamma-D-glutamyl-meso-2,6-diaminopimelate (R02788, EC 6.3.2.13). Catalysed by UDP-N-acetylmuramoyl-L-alanyl-D-glutamate--2,6-diaminopimelate ligase: murE (ACT75_08110).
- UDP-N-acetylmuramoyl-L-alanyl-gamma-D-glutamyl-meso-2,6-diaminopimelate <=> UDP-N-acetylmuramoyl-L-alanyl-D-glutamyl-6-carboxy-L-lysyl-D-alanyl-D-alanine. ATP + UDP-N-acetylmuramoyl-L-alanyl-gamma-D-glutamyl-meso-2,6-diaminopimelate + D-Alanyl-D-alanine <=> ADP + Orthophosphate + UDP-N-acetylmuramoyl-L-alanyl-D-glutamyl-6-carboxy-L-lysyl-D-alanyl-D-alanine (R04617, EC 6.3.2.10). Catalysed by UDP-N-acetylmuramoyl-tripeptide--D-alanyl-D-alanine ligase: murF (ACT75_08105).
- UDP-N-acetylmuramoyl-L-alanyl-D-glutamyl-6-carboxy-L-lysyl-D-alanyl-D-alanine <=> Undecaprenyl-diphospho-N-acetylmuramoyl-L-alanyl-D-glutamyl-meso-2,6-diaminopimeloyl-D-alanyl-D-alanine. UDP-N-acetylmuramoyl-L-alanyl-D-glutamyl-6-carboxy-L-lysyl-D-alanyl-D-alanine + di-trans,poly-cis-Undecaprenyl phosphate <=> UMP + Undecaprenyl-diphospho-N-acetylmuramoyl-L-alanyl-D-glutamyl-meso-2,6-diaminopimeloyl-D-alanyl-D-alanine (R05630, EC 2.7.8.13). Catalysed by phospho-N-acetylmuramoyl-pentapeptide-transferase: ACT75_08100.
- Undecaprenyl-diphospho-N-acetylmuramoyl-L-alanyl-D-glutamyl-meso-2,6-diaminopimeloyl-D-alanyl-D-alanine <=> Undecaprenyl-diphospho-N-acetylmuramoyl-(N-acetylglucosamine)-L-alanyl-D-glutamyl-meso-2,6-diaminopimeloyl-D-alanyl-D-alanine. Undecaprenyl-diphospho-N-acetylmuramoyl-L-alanyl-D-glutamyl-meso-2,6-diaminopimeloyl-D-alanyl-D-alanine + UDP-N-acetyl-alpha-D-glucosamine <=> Undecaprenyl-diphospho-N-acetylmuramoyl-(N-acetylglucosamine)-L-alanyl-D-glutamyl-meso-2,6-diaminopimeloyl-D-alanyl-D-alanine + UDP (R05032, EC 2.4.1.227). Catalysed by UDP-N-acetylglucosamine--N-acetylmuramyl-(pentapeptide) pyrophosphoryl-undecaprenol N-acetylglucosamine transferase: ACT75_08085.
- UDP-glucose <=> D-Glucose 1-phosphate. UDP-glucose + H2O <=> UMP + D-Glucose 1-phosphate (R00287, EC 3.6.1.9). Catalysed by nucleoside triphosphate diphosphatase: ACT75_05100.
- Sucrose <=> D-Glucose + D-Fructose. Sucrose + H2O <=> D-Fructose + D-Glucose (R00801, EC 3.2.1.20). Catalysed by alpha-glucosidase: ACT75_03500.
- 3-Dehydro-L-gulonate <=> 3-Dehydro-L-gulonate 6-phosphate. 3-Dehydro-L-gulonate + ATP <=> 3-Dehydro-L-gulonate 6-phosphate + ADP (R07127, EC 2.7.1.53). Catalysed by L-xylulokinase: ACT75_04845.
- L-Xylulose <=> L-Xylulose 5-phosphate. ATP + L-Xylulose <=> ADP + L-Xylulose 5-phosphate (R01901, EC 2.7.1.53). Catalysed by L-xylulokinase: ACT75_04845.
- Formylanthranilate <=> Anthranilate. Formylanthranilate + H2O <=> Formate + Anthranilate (R00988, EC 3.5.1.9). Catalysed by arylformamidase: ACT75_08410.
- 3-Hydroxyanthranilate <=> Cinnavalininate. 2 3-Hydroxyanthranilate + 4 Oxygen <=> Cinnavalininate + 2 Superoxide + 2 Hydrogen peroxide + 2 H+ (R02670, EC 1.11.1.6). Catalysed by catalase: ACT75_08670.
- Nicotinate D-ribonucleotide <=> Deamino-NAD+. Deamino-NAD+ + H2O <=> AMP + Nicotinate D-ribonucleotide (R03004, EC 3.6.1.9). Catalysed by nucleoside triphosphate diphosphatase: ACT75_05100.
- Nicotinate D-ribonucleotide <=> Nicotinate D-ribonucleoside. Nicotinate D-ribonucleotide + H2O <=> Nicotinate D-ribonucleoside + Orthophosphate (R03346, EC 3.1.3.5). Catalysed by 5'/3'-nucleotidase: ACT75_07700; 5'-nucleotidase / UDP-sugar diphosphatase: ACT75_06485.
- Nicotinate D-ribonucleoside <=> Nicotinate. Nicotinate D-ribonucleoside + Orthophosphate <=> Nicotinate + alpha-D-Ribose 1-phosphate + H+ (R02295, EC 2.4.2.1). Catalysed by purine-nucleoside phosphorylase: deoD.
- NAD+ <=> NADP+. ATP + NAD+ <=> ADP + NADP+ (R00104, EC 2.7.1.23). Catalysed by NAD+ kinase: ppnK (ACT75_07860).
- NAD+ <=> Nicotinamide. NAD+ + Histone N6-acetyl-L-lysine + H2O <=> Nicotinamide + Histone-L-lysine + O-Acetyl-ADP-ribose + H+ (R10633, EC 2.3.1.286). Catalysed by NAD-dependent protein deacetylase/lipoamidase: ACT75_02575.
- NAD+ <=> Nicotinamide. NAD+ + Protein N6-acetyl-L-lysine + H2O <=> Nicotinamide + Protein lysine + O-Acetyl-ADP-ribose + H+ (R10634, EC 2.3.1.286). Catalysed by NAD-dependent protein deacetylase/lipoamidase: ACT75_02575.
- NAD+ <=> NADP+. NADPH + NAD+ + H+ <=> NADP+ + NADH + H+ (R13176, EC 7.1.1.1). Catalysed by proton-translocating NAD(P)+ transhydrogenase subunit alpha: pntA (ACT75_01355); proton-translocating NAD(P)+ transhydrogenase subunit beta: pntB (ACT75_01350).
- dGDP <=> dGTP. dGTP + Pyruvate <=> dGDP + Phosphoenolpyruvate (R01858, EC 2.7.1.40). Catalysed by pyruvate kinase: ACT75_11365.
- dGDP <=> dGMP. ATP + dGMP <=> ADP + dGDP (R02090, EC 2.7.4.8). Catalysed by guanylate kinase: ACT75_07585.
- dCDP <=> dCMP. ATP + dCMP <=> ADP + dCDP (R01665, EC 2.7.4.25). Catalysed by CMP/dCMP kinase: ACT75_00680.
- L-Alanine <=> D-Alanine (R00401, EC 5.1.1.1). Catalysed by alanine racemase: alr (ACT75_10955).
- Formate <=> CO2. Formate + NAD+ <=> H+ + CO2 + NADH (R00519, EC 1.17.1.9). Catalysed by formate dehydrogenase major subunit: ACT75_10080, ACT75_10085; formate dehydrogenase iron-sulfur subunit: ACT75_10075; formate dehydrogenase subunit gamma: ACT75_10070.
- Indole <=> L-Tryptophan. L-Serine + Indole <=> L-Tryptophan + H2O (R00674, EC 4.2.1.20). Catalysed by tryptophan synthase alpha chain: ACT75_11380; tryptophan synthase beta chain: ACT75_11385.
- Pyridoxal phosphate <=> Pyridoxamine phosphate. Pyridoxamine phosphate + H2O + Oxygen <=> Pyridoxal phosphate + Ammonia + Hydrogen peroxide (R00277, EC 1.4.3.5). Catalysed by pyridoxamine 5'-phosphate oxidase: ACT75_07540.
- Pyridoxamine phosphate <=> Pyridoxamine. ATP + Pyridoxamine <=> ADP + Pyridoxamine phosphate (R02493, EC 2.7.1.35). Catalysed by pyridoxine kinase: ACT75_01960.
- D-Gluconic acid <=> 6-Phospho-D-gluconate. ATP + D-Gluconic acid <=> ADP + 6-Phospho-D-gluconate (R01737, EC 2.7.1.12). Catalysed by gluconokinase: idnK (ACT75_10100).
- O-Phospho-L-serine <=> L-Cysteine. O-Phospho-L-serine + Hydrogen sulfide <=> L-Cysteine + Orthophosphate (R07274, EC 2.5.1.47). Catalysed by cysteine synthase: ACT75_03645.
- Thymidine <=> dTMP. ATP + Thymidine <=> ADP + dTMP (R01567, EC 2.7.1.21). Catalysed by thymidine kinase: ACT75_03665.
- dTTP <=> dTMP. dTTP + H2O <=> dTMP + Diphosphate (R11323, EC 3.6.1.9). Catalysed by nucleoside triphosphate diphosphatase: ACT75_05100.
- Thymidine <=> dTMP. dTMP + H2O <=> Thymidine + Orthophosphate (R01569, EC 3.1.3.5, 3.1.3.89). Catalysed by 5'/3'-nucleotidase: ACT75_07700; 5'-deoxynucleotidase: ACT75_00955; 5'-nucleotidase / UDP-sugar diphosphatase: ACT75_06485.
- 7,8-Diaminononanoate <=> 8-Amino-7-(carboxyamino)nonanoate. 7,8-Diaminononanoate + CO2 <=> 8-Amino-7-(carboxyamino)nonanoate (R12933, EC 6.3.3.3). Catalysed by dethiobiotin synthetase: ACT75_05825, ACT75_11320.
- Biotin <=> Biotinyl-5'-AMP. ATP + Biotin <=> Diphosphate + Biotinyl-5'-AMP (R01074, EC 6.3.4.15). Catalysed by BirA family transcriptional regulator, biotin operon repressor / biotin---[acetyl-CoA-carboxylase] ligase: ACT75_10420.

Name of this pathway: Metabolic pathways - Aggregatibacter actinomycetemcomitans 624
KEGG pathway aact01100
